GCA_003086385 (mjrimon/Sulfolobus-panGEM): Riboflavin metabolism
Organism: an organism or community that the file does not name
4 reactions.
The model file names no subsystems; reactions are grouped by the subsystem or pathway that their identifiers have in BiGG, VMH, KEGG or MetaCyc, so a group may be only a fragment of its pathway.

1. GTP 7,8-8,9-dihydrolase (diphosphate-forming) (rxn00300_c0), EC 3.5.4.25
   3 H2O + GTP → 3 H+ + PPi + Formate + 2,5-Diamino-6-(5'-phosphoribosylamino)-4-pyrimidineone  (cytosol)
   KEGG R00425; MetaNetX MNXR100455

2. 2,5-diamino-6-(5-phospho-D-ribitylamino)pyrimidin-4(3H)-one:NAD+ 1'-oxidoreductase (rxn10504_c0), EC 1.1.1.302
   H+ + NADH + 2,5-Diamino-6-(5'-phosphoribosylamino)-4-pyrimidineone ⇌ NAD + 2,5-diamino-6-ribitylamino-4(3H)-pyrimidinone 5'-phosphate  (cytosol)
   KEGG R09375; MetaNetX MNXR112803

3. 2,5-diamino-6-ribitylamino-4(3H)-pyrimidinone 5'-phosphate deaminase (rxn10506_c0), EC 3.5.4.-
   H+ + H2O + 2,5-diamino-6-ribitylamino-4(3H)-pyrimidinone 5'-phosphate → NH3 + 5-Amino-6--5-phosphoribitylaminouracil  (cytosol)
   KEGG R09377; MetaNetX MNXR112805

4. pyrimidine phosphatase (rxn05039_c0), EC 3.1.3.-, 3.1.3.104
   H2O + 5-Amino-6--5-phosphoribitylaminouracil → Phosphate + 4--1-D-Ribitylamino-5-aminouracil  (cytosol)
   KEGG R07280; MetaNetX MNXR96145